One subsystem of Genome-scale model of Yarrowia lipolytica W29 (yhong075-sketch/iyali26_gem), a genome-scale metabolic model of Yarrowia lipolytica: 7 reactions and 9 genes.

reaction | equation | compartment | EC | gene rule | PMID
GPI-anchor assembly, step 2 | H2O + 6-(N-acetyl-alpha-D-glucosaminyl)-1-phosphatidyl-1D-myo-inositol(1-) ⇌ Ps hs 18 1 18 1 + 6-(alpha-D-glucosaminyl)-1-phosphatidyl-1D-myo-inositol + Acetate | endoplasmic reticulum | 3.5.1.89 | COBRAProtein398 [YALI1E25932g] | -
acylation of GPI inositol at 2 position, GPI-anchor assembly, step 3 | 6-(alpha-D-glucosaminyl)-1-phosphatidyl-1D-myo-inositol + Palmitoyl-CoA ⇌ 6-(alpha-D-glucosaminyl)-1-phosphatidyl-1D-myo-inositol + Coenzyme A | endoplasmic reticulum | - | COBRAProtein101 [YALI1C32810g] | -
GPI-anchor assembly, step 5 | 6-(alpha-D-glucosaminyl)-1-phosphatidyl-1D-myo-inositol + Dolichyl phosphate D mannose ⇌ Dolichol phosphate + 6-(alpha-D-glucosaminyl)-1-phosphatidyl-1D-myo-inositol | endoplasmic reticulum | - | COBRAProtein399 [YALI1A21970g] and COBRAProtein400 [YALI1E20666g] | -
GPI-anchor assembly, step 7 | Dolichyl phosphate D mannose + 6-(alpha-D-glucosaminyl)-1-phosphatidyl-1D-myo-inositol ⇌ Dolichol phosphate + 6-(alpha-D-glucosaminyl)-1-phosphatidyl-1D-myo-inositol | endoplasmic reticulum | - | COBRAProtein402 [YALI1F15403g] | -
GPI-anchor assembly, step 8 | Dolichyl phosphate D mannose + 6-(alpha-D-glucosaminyl)-1-phosphatidyl-1D-myo-inositol ⇌ 6-(alpha-D-glucosaminyl)-1-phosphatidyl-1D-myo-inositol | endoplasmic reticulum | - | COBRAProtein403 [YALI1D05270g] | -
GPI-anchor assembly, step 9 | Phosphatidylethanolamine + 6-(alpha-D-glucosaminyl)-1-phosphatidyl-1D-myo-inositol ⇌ 6-(alpha-D-glucosaminyl)-1-phosphatidyl-1D-myo-inositol + diglyceride | endoplasmic reticulum | - | COBRAProtein404 [YALI1E04744g] or COBRAProtein405 [YALI1E14925g] | -
GPI-anchor assembly, step 6 | 6-(alpha-D-glucosaminyl)-1-phosphatidyl-1D-myo-inositol + Phosphatidylethanolamine ⇌ 6-(alpha-D-glucosaminyl)-1-phosphatidyl-1D-myo-inositol | endoplasmic reticulum | - | COBRAProtein401 [YALI1F27343g] | -

Subsystem: Glycosylphosphatidylinositol (GPI)-anchor biosynthesis